A KEGG organism pathway
Organism: Pseudarthrobacter sp. NIBRBAC000502770 (Prokaryotes > Bacteria > Actinomycetota > Pseudarthrobacter)
Genes are placed on KEGG's reference pathway by orthology. The organism may not use every step.
Only part of this genome's gene assignments is listed here.

Reactions:
GTP => Formamidopyrimidine nucleoside triphosphate. GTP + H2O <=> Formamidopyrimidine nucleoside triphosphate (R00428, EC 3.5.4.16). Catalysed by GTP cyclohydrolase IA: folE (NIBR502770_19120).
Formamidopyrimidine nucleoside triphosphate => 2,5-Diaminopyrimidine nucleoside triphosphate. Formamidopyrimidine nucleoside triphosphate + H2O <=> 2,5-Diaminopyrimidine nucleoside triphosphate + Formate (R05046, EC 3.5.4.16). Catalysed by GTP cyclohydrolase IA: folE.
2,5-Diaminopyrimidine nucleoside triphosphate <=> 2,5-Diamino-6-(5'-triphosphoryl-3',4'-trihydroxy-2'-oxopentyl)-amino-4-oxopyrimidine (R05048, EC 3.5.4.16). Catalysed by GTP cyclohydrolase IA: folE.
2,5-Diamino-6-(5'-triphosphoryl-3',4'-trihydroxy-2'-oxopentyl)-amino-4-oxopyrimidine => 7,8-Dihydroneopterin 3'-triphosphate. 7,8-Dihydroneopterin 3'-triphosphate + H2O <=> 2,5-Diamino-6-(5'-triphosphoryl-3',4'-trihydroxy-2'-oxopentyl)-amino-4-oxopyrimidine (R04639, EC 3.5.4.16). Catalysed by GTP cyclohydrolase IA: folE.
7,8-Dihydroneopterin => 6-(Hydroxymethyl)-7,8-dihydropterin. 7,8-Dihydroneopterin <=> Glycolaldehyde + 6-(Hydroxymethyl)-7,8-dihydropterin (R03504, EC 4.1.2.25). Catalysed by 7,8-dihydroneopterin aldolase/epimerase/oxygenase: folB (NIBR502770_19130).
6-(Hydroxymethyl)-7,8-dihydropterin => 6-Hydroxymethyl-7,8-dihydropterin diphosphate. ATP + 6-(Hydroxymethyl)-7,8-dihydropterin <=> AMP + 6-Hydroxymethyl-7,8-dihydropterin diphosphate (R03503, EC 2.7.6.3). Catalysed by 2-amino-4-hydroxy-6-hydroxymethyldihydropteridine diphosphokinase: folK (NIBR502770_19135).
6-(Hydroxymethyl)-7,8-dihydropterin => Dihydropteroate. 6-(Hydroxymethyl)-7,8-dihydropterin + 4-Aminobenzoate <=> Dihydropteroate + H2O (R03066, EC 2.5.1.15). Catalysed by dihydropteroate synthase: folP (NIBR502770_19125).
6-Hydroxymethyl-7,8-dihydropterin diphosphate => Dihydropteroate. 6-Hydroxymethyl-7,8-dihydropterin diphosphate + 4-Aminobenzoate <=> Diphosphate + Dihydropteroate (R03067, EC 2.5.1.15). Catalysed by dihydropteroate synthase: folP.
GTP => 2,5-Diamino-6-(5-phospho-D-ribosylamino)pyrimidin-4(3H)-one. GTP + 4 H2O <=> Formate + 2,5-Diamino-6-(5-phospho-D-ribosylamino)pyrimidin-4(3H)-one + 2 Orthophosphate (R00425, EC 3.5.4.25). Catalysed by GTP cyclohydrolase II: ribA (NIBR502770_05800); 3,4-dihydroxy 2-butanone 4-phosphate synthase / GTP cyclohydrolase II: ribB (NIBR502770_05795).
GTP => (8S)-3',8-Cyclo-7,8-dihydroguanosine 5'-triphosphate. GTP + S-Adenosyl-L-methionine + Reduced acceptor <=> (8S)-3',8-Cyclo-7,8-dihydroguanosine 5'-triphosphate + 5'-Deoxyadenosine + L-Methionine + Acceptor (R09394, EC 4.1.99.22). Catalysed by GTP 3',8-cyclase: moaA (NIBR502770_04580).
(8S)-3',8-Cyclo-7,8-dihydroguanosine 5'-triphosphate => Precursor Z. (8S)-3',8-Cyclo-7,8-dihydroguanosine 5'-triphosphate + H2O <=> Precursor Z + Diphosphate (R11372, EC 4.6.1.17). Catalysed by cyclic pyranopterin monophosphate synthase: moaC (NIBR502770_04595).
7,8-Dihydroneopterin => 7,8-Dihydroxanthopterin. 7,8-Dihydroneopterin + Oxygen <=> 7,8-Dihydroxanthopterin + Formate + Glycolaldehyde (R11037, EC 1.13.11.81). Catalysed by 7,8-dihydroneopterin aldolase/epimerase/oxygenase: folB.
7,8-Dihydroneopterin <=> 7,8-Dihydromonapterin (R11073, EC 5.1.99.8). Catalysed by 7,8-dihydroneopterin aldolase/epimerase/oxygenase: folB.
Chorismate => 4-Amino-4-deoxychorismate. Chorismate + L-Glutamine <=> 4-Amino-4-deoxychorismate + L-Glutamate (R01716, EC 2.6.1.85). Catalysed by para-aminobenzoate synthetase: pabB (NIBR502770_16400).

The pathway described above: Folate biosynthesis - Pseudarthrobacter sp. NIBRBAC000502770
KEGG pathway psnb00790
Class: Metabolism > Metabolism of cofactors and vitamins
